Lysine metabolism in Helicobacter pylori Hp A 20
Subsystem of AGORA2 Helicobacter pylori Hp A 20, a genome-scale metabolic model of Helicobacter pylori Hp A 20, version 2.01. It holds 13 reactions and 17 genes.
Reactions are grouped by the subsystem they have in other AGORA2 strains.

1. Lysine biosynthesis AAA pathway 2/AcetylCoA to Lysine
   N2-Acetyl-L-aminoadipyl-delta-phosphate + NADPH -> N2-Acetyl-L-aminoadipate semialdehyde + NADP+ + phosphate  (cytoplasm)
   Genes: AYS74_RS06360 or WP_000860898.1

2. N2-(D-1-carboxylethyl)-L-lysine:NADP+ oxidoreductase (L-lysine-forming)
   H2O + Lysopine + NADP+ <-> H+ + L-lysine + NADPH + Pyruvate  (cytoplasm)
   Genes: WP_000404460.1 or AYS74_RS06190

3. lysine decarboxylase, EC 4.1.1.18
   H+ + L-lysine -> 1,5-Diaminopentane + CO2  (cytoplasm)
   Genes: AYS74_RS03240 or WP_001158541.1

4. 4-hydroxy-tetrahydrodipicolinate synthase
   L-Aspartate 4-semialdehyde + Pyruvate <-> 4-hydroxy-tetrahydrodipicolinate + H2O + H+  (cytoplasm)
   Genes: 992037.3.555.peg

5. 4-hydroxy-tetrahydrodipicolinate reductase
   4-hydroxy-tetrahydrodipicolinate + H+ + NADH <-> H2O + NAD+ + 2,3,4,5-Tetrahydrodipicolinate  (cytoplasm)
   Genes: 992037.3.707.peg

6. tetrahydrodipicolinate succinylase, EC 2.3.1.117
   H2O + Succinyl-CoA + 2,3,4,5-Tetrahydrodipicolinate -> CoA + N-Succinyl-2-L-amino-6-oxoheptanedioate  (cytoplasm)
   Genes: 992037.3.834.peg

7. succinyldiaminopimelate transaminase, EC 2.6.1.17
   2-Oxoglutarate + N-Succinyl-LL-2,6-diaminoheptanedioate <-> L-glutamate + N-Succinyl-2-L-amino-6-oxoheptanedioate  (cytoplasm)
   Genes: 992037.3.831_9.peg

8. N6-(L-1,3-Dicarboxypropyl)-L-lysine:NAD+ oxidoreductase
   H2O + NAD+ + L-saccharopinate(1-) <-> L-allysine + L-glutamate + H+ + NADH  (cytoplasm)
   Genes: WP_000557656.1

9. N-acetyl-L,L-diaminopimelate deacetylase, EC 3.5.1.47
   H2O + N6-Acetyl-LL-2,6-diaminoheptanedioate <-> LL-2,6-Diaminoheptanedioate + Acetate  (cytoplasm)
   Genes: 992037.3.769_17.peg

10. diaminopimelate epimerase, EC 5.1.1.7
   LL-2,6-Diaminoheptanedioate <-> meso-2,6-Diaminoheptanedioate  (cytoplasm)
   Genes: AYS74_RS03665 or WP_000232379.1

11. diaminopimelate decarboxylase, EC 4.1.1.20
   meso-2,6-Diaminoheptanedioate + H+ -> CO2 + L-lysine  (cytoplasm)
   Genes: 992037.3.551_21.peg

12. succinyl-diaminopimelate desuccinylase, EC 3.5.1.18
   H2O + N-Succinyl-LL-2,6-diaminoheptanedioate -> LL-2,6-Diaminoheptanedioate + Succinate  (cytoplasm)
   Genes: 992037.3.328.peg

13. rxn01421
   2-oxoadipate(2-) + NAD+ + Ammonium <-> 2-aminomuconate(2-) + H2O + H+ + NADH  (cytoplasm)
   Genes: WP_001169415.1